Urea cycle/amino group metabolism in Homo sapiens
Subsystem of RECON1 (escher/escher.github.io), a genome-scale metabolic model of Homo sapiens. It holds 19 reactions and 15 genes.
The model file names no subsystems; reactions are grouped by the subsystem or pathway that their identifiers have in BiGG, VMH, KEGG or MetaCyc, so a group may be only a fragment of its pathway.

- N-Acetyl-L-glutamyl 5-phosphate + NADPH + H+ => N-Acetyl-L-glutamate 5-semialdehyde + NADP+ + Phosphate in the mitochondrion. N-acetyl-g-glutamyl-phosphate reductase, irreversible, mitochondrial (EC 1.2.1.38), encoded by ALDH18A1.
- H2O + L-Arginine => Ornithine + Urea in the cytosol. arginase (EC 3.5.3.1), encoded by ARG1.
- L-Arginine + Glycine <=> Ornithine + Guanidinoacetate in the cytosol. glycine amidinotransferase (c) (EC 2.1.4.1), encoded by GATM.
- S-Adenosyl-L-methionine + Guanidinoacetate <=> S-Adenosyl-L-homocysteine + Creatine + h(c) in the cytosol. guanidinoacetate N-methyltransferase (c) (EC 2.1.1.2), encoded by GAMT or GAMT.
- Creatine + ATP <=> Phosphocreatine + ADP in the cytosol. ATP Creatine kinase (c) (EC 2.7.3.2), encoded by CKB or CKM or (CKB and CKM).
- Phosphocreatine => Creatinine + Phosphate + h(c) in the cytosol. Creatinine synthase, no gene assigned.
- Creatine [cytosol] => Creatine [mitochondrion]. Creatine transport to/from mitochondria via diffusion, no gene assigned.
- ATP + Creatine <=> ADP + Phosphocreatine in the mitochondrion. ATP Creatine kinase (EC 2.7.3.2), encoded by CKMT1B or CKMT2.
- Phosphocreatine [mitochondrion] => Phosphocreatine [cytosol]. Phosphocreatine transport to/from mitochondria via diffusion, no gene assigned.
- Urea [cytosol] <=> Urea [mitochondrion]. Urea transport via diffusion, encoded by AQP9.
- L-Arginine + H2O => Ornithine + Urea in the mitochondrion. arginase (m) (EC 3.5.3.1), encoded by ARG2.
- Ornithine + Carbamoyl phosphate => H+ + Phosphate + L-Citrulline in the mitochondrion. ornithine carbamoyltransferase, irreversible (EC 2.1.3.3), encoded by OTC.
- Ornithine + 2-Oxoglutarate <=> L-Glutamate + L-Glutamate 5-semialdehyde in the mitochondrion. ornithine transaminase reversible (m) (EC 2.6.1.13), encoded by OAT.
- Acetyl-CoA + L-Glutamate => CoA + H+ + N-Acetyl-L-glutamate in the mitochondrion. N-acteylglutamate synthase, mitochondrial (EC 2.3.1.1), encoded by NAGS.
- ATP + L-Glutamate => ADP + L-Glutamate 5-phosphate in the mitochondrion. glutamate 5-kinase (m) (EC 2.7.2.11), encoded by ALDH18A1.
- NADPH + L-Glutamate 5-phosphate + H+ => NADP+ + L-Glutamate 5-semialdehyde + Phosphate in the mitochondrion. glutamate-5-semialdehyde dehydrogenase (m) (EC 1.2.1.41), encoded by ALDH18A1.
- H2O + CO2 <=> H+ + Bicarbonate in the mitochondrion. HCO3 equilibration reaction (EC 4.2.1.1), no gene assigned.
- Sarcosine + FAD + 5,6,7,8-Tetrahydrofolate => 5,10-Methylenetetrahydrofolate + Glycine + FADH2 in the mitochondrion. Sarcosine dehydrogenase (m), encoded by SARDH.
- Spermidine + S-Adenosylmethioninamine => Spermine + 5-Methylthioadenosine + h(c) in the cytosol. spermine synthase (EC 2.5.1.16, 2.5.1.22), encoded by SMS.

Genes: NAGS, ALDH18A1, ARG1, ARG2, CKMT1B, CKMT2, CKB, CKM, GAMT, GATM, OTC, OAT, SARDH, SMS, AQP9